Cardiolipin Biosynthesis CL(i-13:0/a-15:0/i-22:0/i-17:0) (SMP0055884, PW056801)

Organism: Homo sapiens
Category: Disease

Summary:
Cardiolipin (CL) is an important component of the inner mitochondrial membrane where it constitutes about 20% of the total lipid composition. It is essential for the optimal function of numerous enzymes that are involved in mitochondrial energy metabolism. (Wikipedia) Cardiolipin biosynthesis occurs mainly in the mitochondria, but there also exists an alternative synthesis route for CDP-diacylglycerol that takes place in the endoplasmic reticulum. This second route may supplement this pathway. All membrane-localized enzymes are coloured dark green in the image. First, dihydroxyacetone phosphate (or glycerone phosphate) from glycolysis is used by the cytosolic enzyme glycerol-3-phosphate dehydrogenase [NAD(+)] to synthesize sn-glycerol 3-phosphate. Second, the mitochondrial outer membrane enzyme glycerol-3-phosphate acyltransferase esterifies an acyl-group to the sn-1 position of sn-glycerol 3-phosphate to form 1-acyl-sn-glycerol 3-phosphate (lysophosphatidic acid or LPA). Third, the enzyme 1-acyl-sn-glycerol-3-phosphate acyltransferase converts LPA into phosphatidic acid (PA or 1,2-diacyl-sn-glycerol 3-phosphate) by esterifying an acyl-group to the sn-2 position of the glycerol backbone. PA is then transferred to the inner mitochondrial membrane to continue cardiolipin synthesis. Fourth, magnesium-dependent phosphatidate cytidylyltransferase catalyzes the conversion of PA into CDP-diacylglycerol. Fifth, CDP-diacylglycerol--glycerol-3-phosphate 3-phosphatidyltransferase synthesizes phosphatidylglycerophosphate (PGP). Sixth, phosphatidylglycerophosphatase and protein-tyrosine phosphatase dephosphorylates PGP to form phosphatidylglycerol (PG). Last, cardiolipin synthase catalyzes the synthesis of cardiolipin by transferring a phosphatidyl group from a second CDP-diacylglycerol to PG. It requires a divalent metal cation cofactor. Newly synthesized cardiolipins undergo remodeling, a process carried out by the enzyme tafazzin. A mutated tafazzin gene disrupts this post-synthetic remodeling and causes Barth syndrome (BTHS), an X-linked human disease (PMID: 16973164). BTHS patients seem to lack acyl specificity and consequently, many potential cardiolipin species can exist (PMID: 16226238).

Reactions and transport:
1. NADH + Dihydroxyacetone phosphate + Hydrogen Ion => NAD + Glycerol 3-phosphate; catalyst: Glycerol-3-phosphate dehydrogenase [NAD(+)], cytoplasmic (GPD1)
2. Isotridecanoyl-CoA + Glycerol 3-phosphate => Coenzyme A + LPA(i-13:0/0:0); catalyst: Glycerol-3-phosphate acyltransferase 1, mitochondrial (GPAM)
3. LPA(i-13:0/0:0) + Anteisopentadecanoyl-CoA => Coenzyme A + PA(i-13:0/a-15:0); catalyst: 1-acyl-sn-glycerol-3-phosphate acyltransferase epsilon (AGPAT5)
4. Cytidine triphosphate + PA(i-13:0/a-15:0) => CDP-DG(i-13:0/a-15:0) + Pyrophosphate; catalyst: Phosphatidate cytidylyltransferase 2 (CDS2); EC 2.7.7.41
5. CDP-DG(i-13:0/a-15:0) + Glycerol 3-phosphate => PGP(i-13:0/a-15:0) + Cytidine monophosphate; catalyst: CDP-diacylglycerol--glycerol-3-phosphate 3-phosphatidyltransferase, mitochondrial (PGS1); EC 2.7.8.5
6. PGP(i-13:0/a-15:0) + Water => PG(i-13:0/a-15:0) + Phosphate; catalyst: Phosphatidylglycerophosphatase and protein-tyrosine phosphatase 1 (PTPMT1)
7. CDP-DG(i-22:0/i-17:0) + PG(i-13:0/a-15:0) => Cytidine monophosphate + CL(i-13:0/a-15:0/i-22:0/i-17:0); catalyst: Cardiolipin synthase (CRLS1)

Linked pathways:
Glycolysis via Dihydroxyacetone phosphate

Proteins:
Phosphatidate cytidylyltransferase 2 (CDS2, O95674); Cardiolipin synthase (CRLS1, Q9UJA2); CDP-diacylglycerol--glycerol-3-phosphate 3-phosphatidyltransferase, mitochondrial (PGS1, Q32NB8); Glycerol-3-phosphate acyltransferase 1, mitochondrial (GPAM, Q9HCL2); Glycerol-3-phosphate dehydrogenase [NAD(+)], cytoplasmic (GPD1, P21695); Phosphatidylglycerophosphatase and protein-tyrosine phosphatase 1 (PTPMT1, Q8WUK0); 1-acyl-sn-glycerol-3-phosphate acyltransferase epsilon (AGPAT5, Q9NUQ2)

Metabolites:
Anteisopentadecanoyl-CoA; CDP-DG(i-13:0/a-15:0); CDP-DG(i-22:0/i-17:0); CL(i-13:0/a-15:0/i-22:0/i-17:0); Coenzyme A; Cytidine monophosphate; Cytidine triphosphate; Dihydroxyacetone phosphate; Glycerol 3-phosphate; Hydrogen Ion; Isotridecanoyl-CoA; LPA(i-13:0/0:0); NAD; NADH; PA(i-13:0/a-15:0); PG(i-13:0/a-15:0); PGP(i-13:0/a-15:0); Phosphate; Pyrophosphate; Water

References:
PMID 16678169, PMID 21173190, PMID 22409430, PMID 18238778, PMID 16460752, PMID 24549054, PMID 7772607, PMID 14702039, PMID 17974005